One subsystem of gapseq_com (YunliEricHsieh/IMIC), a genome-scale metabolic model of an organism or community that the file does not name: 6 reactions and 1 gene.
The model file names no subsystems; reactions are grouped by the subsystem or pathway that their identifiers have in BiGG, VMH, KEGG or MetaCyc, so a group may be only a fragment of its pathway.

1. deoxycholoyl-CoA hydrolase
   Deoxycholoyl-CoA-c0 + H2O-c0 → 2 H+-c0 + CoA-c0 + Deoxycholate-c0  (c 8)
   Genes: HLX50_08245

2. bile acid CoA-transferase
   H+-c0 + 3-oxo-delta4,6-cholyl-CoA, 4-c0 + Cholate-c0 → Choloyl-CoA-c0 + 12alpha-Hydroxy-3-oxochola-4,6-dienoate-c0  (c 8)

3. bile acid CoA-transferase
   H+-c0 + 3-oxo-delta4,6-7-deoxy-chenodeoxycholoyl-CoA-c0 + Chenodiol-c0 → Chenodeoxycholoyl-CoA-c0 + 3-oxochol-4,6-dienoate-c0  (c 8)

4. 3-oxocholoyl-CoA 4-desaturase
   H+-c0 + NADH-c0 + 7alpha-hydroxy-3-oxochol-4-en-24-oyl-CoA-c0 → 3-oxochenodeoxycholoyl-CoA-c0 + NAD-c0  (c 8)

5. 3-oxocholoyl-CoA 4-desaturase
   3-oxochenodeoxycholoyl-CoA-c0 + NAD-c0 → H+-c0 + NADH-c0 + 7alpha-hydroxy-3-oxochol-4-en-24-oyl-CoA-c0  (c 8)

6. BAI3OXO-OXRED-RXN.c
   3-oxo-choloyl-CoA-c0 + NAD-c0 → H+-c0 + NADH-c0 + 3-oxo-delta4-cholyl-CoA-c0  (c 8)

Subsystem: bile acid 7alpha-dehydroxylation